SGB_006 (petemeng/metagenomics-best-practices): phosphinothricin tripeptide biosynthesis
Organism: an organism or community that the file does not name
3 reactions and 1 gene.

- H+ + Carboxyphosphonoenolpyruvate <-> CO2 + (Hydroxyphosphinyl)pyruvate in the cytosol. 1-Carboxyvinyl carboxyphosphonate phosphorylmutase (decarboxylating) (EC 2.7.8.23), encoded by SGB_006__k141_29784_2.
- Carboxyphosphonopyruvate <-> 2 H+ + CO2 + (Hydroxyphosphinyl)pyruvate in the cytosol. carboxyphosphonopyruvate carboxy-lyase (EC 2.7.8.23), encoded by SGB_006__k141_29784_2.
- 3 H+ + Carboxyphosphonoenolpyruvate <-> Carboxyphosphonopyruvate in the cytosol. 1-carboxyvinyl carboxyphosphonate phosphorylmutase (EC 2.7.8.23), encoded by SGB_006__k141_29784_2.